L-ascorbate utilization (and related gene clusters) in Streptococcus pyogenes M1 GAS
Subsystem of Streptococcus pyogenes M1 GAS SEED model (ModelSEED/ProjectNotebooks), a genome-scale metabolic model of Streptococcus pyogenes M1 GAS. It holds 4 reactions and 4 genes.

- H2O + L-Ascorbate 6-phosphate → 3-keto-L-gulonate-6-phosphate in the cytosol. L-ascorbate 6-phosphate lactonase (EC 3.1.1.-), encoded by peg.138.
- H+ + 3-keto-L-gulonate-6-phosphate → CO2 + L-Xylulose 5-phosphate in the cytosol. 3-dehydro-L-gulonate-6-phosphate carboxy-lyase (EC 4.1.1.85), encoded by peg.133.
- L-ribulose-5-phosphate ⇌ L-Xylulose 5-phosphate in the cytosol. L-ribulose-5-phosphate 3-epimerase (EC 5.1.3.22), encoded by peg.134.
- L-ribulose-5-phosphate ⇌ D-Xylulose5-phosphate in the cytosol. L-ribulose-5-phosphate 4-epimerase (EC 5.1.3.4), encoded by peg.135.

Genes: peg.138, peg.133, peg.135, peg.134